One subsystem of Path2Models BMID000000142081, a genome-scale metabolic model of secondary endosymbiont of Heteropsylla cubana: 1 reaction and 1 gene.
The model assigns no subsystems; reactions are grouped by the KEGG pathway of their KEGG reaction, so a group may be only a fragment of its pathway. Arrows are two-way because the pipeline did not curate directions.

1. D-alanine:D-alanine ligase (ADP-forming), EC 6.3.2.4
   H(+) + D-alanyl-D-alanine + ADP + phosphate <=> 2 D-alanine zwitterion + ATP  (intracellular)
   Genes: A35E_00476

Subsystem: D-Alanine metabolism